Citrate cycle (TCA cycle) in an organism or community that the file does not name
Subsystem of workspaceWorkingMsiModel25Aug (franciscozorrilla/Chalmers-iGEM2018), a genome-scale metabolic model of an organism or community that the file does not name. It holds 10 reactions.

1. Succinate:CoA ligase (ADP-forming), EC 6.2.1.5
   ATP + CoA + Succinate <-> ADP + Phosphate + Succinyl-CoA  (system)

2. 2-oxoglutarate synthase (rev), EC 1.2.7.3
   CO2 + Reduced ferredoxin + Succinyl-CoA -> 2-Oxoglutarate + CoA + Oxidized ferredoxin  (system)

3. pyruvate:ferredoxin 2-oxidoreductase, EC 1.2.7.1
   CoA + Oxidized ferredoxin + Pyruvate <-> Acetyl-CoA + CO2 + Reduced ferredoxin  (system)

4. (S)-malate hydro-lyase (fumarate-forming), EC 4.2.1.2
   Fumarate + H2O -> L-Malate  (system)

5. (S)-malate:NAD+ oxidoreductase, EC 1.1.1.37
   L-Malate + NAD+ <-> NADH + Oxaloacetate  (system)

6. pyruvate dehydrogenase, EC 1.2.7.1
   CoA + NAD+ + Pyruvate -> Acetyl-CoA + CO2 + NADH  (system) Closed in the default model.

7. citrate hydroxymutase, EC 4.2.1.3
   Citrate <-> Isocitrate  (system)

8. isocitrate:NAD+ oxidoreductase, EC 1.1.1.42
   NAD+ + Isocitrate -> 2-Oxoglutarate + CO2 + NADH  (system) Closed in the default model.

9. pyruvate:carbon-dioxide ligase (ADP-forming), EC 6.4.1.1
   ATP + CO2 + H2O + Pyruvate -> ADP + Oxaloacetate + Phosphate  (system)

10. phosphoenolpyruvate carboxylase, EC 4.1.1.31
   CO2 + H2O + Phosphoenolpyruvate -> Oxaloacetate + Phosphate  (system) Closed in the default model.